One subsystem of Model Exported from COBRA Toolbox (emilpaulitz/PCM), a genome-scale metabolic model of an organism or community that the file does not name: 14 reactions and 4 genes.

1. R08990, EC 1.14.13.-
   O2, oxygen + 2 5-Deoxystrigol + 18.1103 prot_Q7XA78 → 2 Strigol  (chloroplast)
   Genes: At1g03055
   KEGG R08990; MetaNetX MNXR112476
   Note: Modified to account for stoichiometry; Mechanism unknown

2. (reversible), EC 1.14.13.-
   2 Strigol + 17.2031 prot_Q7XA78 → O2, oxygen + 2 5-Deoxystrigol  (chloroplast)
   Genes: At1g03055
   KEGG R08990; MetaNetX MNXR112476
   Note: Modified to account for stoichiometry; Mechanism unknown

3. 9-cis-beta-carotene:O2 oxidoreductase (9',10'-cleaving), EC 1.13.11.68
   O2, oxygen + 9-cis-beta-Carotene + 3.75721 prot_Q7XJM2 → beta-Ionone + 9-cis-10'-Apo-beta-carotenal  (chloroplast)
   Genes: At2g44990
   Rhea 34399, 34400; KEGG R10557; MetaNetX MNXR113887

4. 9-cis-beta-carotene:O2 oxidoreductase (9',10'-cleaving) (reversible), EC 1.13.11.68
   beta-Ionone + 9-cis-10'-Apo-beta-carotenal + 2.85794 prot_Q7XJM2 → O2, oxygen + 9-cis-beta-Carotene  (chloroplast)
   Genes: At2g44990
   Rhea 34399, 34400; KEGG R10557; MetaNetX MNXR113887

5. 9-cis-10'-apo-beta-carotenal:O2 oxidoreductase (14,15-cleaving, carlactone-forming), EC 1.13.11.69
   2 O2, oxygen + 9-cis-10'-Apo-beta-carotenal + 1.38154 prot_Q8VY26 → Carlactone + (2E,4E,6E)-7-Hydroxy-4-methylhepta-2,4,6-trienal  (chloroplast)
   Genes: At4g32810
   Rhea 34403, 34404; KEGG R10558; MetaNetX MNXR196378

6. 9-cis-10'-apo-beta-carotenal:O2 oxidoreductase (14,15-cleaving, carlactone-forming) (reversible), EC 1.13.11.69
   Carlactone + (2E,4E,6E)-7-Hydroxy-4-methylhepta-2,4,6-trienal + 2.99764 prot_Q8VY26 → 2 O2, oxygen + 9-cis-10'-Apo-beta-carotenal  (chloroplast)
   Genes: At4g32810
   Rhea 34403, 34404; KEGG R10558; MetaNetX MNXR196378

7. R13560, EC 1.14.-.-
   3 O2, oxygen + 2 Carlactone + 77.3159 prot_B9DFU2 → 2 H2O, water + 2 (11R)-Carlactonoic acid  (chloroplast)
   Genes: At2g26170
   KEGG R13560
   Note: Modified to account for stoichiometry; Mechanism unknown

8. (reversible), EC 1.14.-.-
   2 H2O, water + 2 (11R)-Carlactonoic acid + 74.5908 prot_B9DFU2 → 3 O2, oxygen + 2 Carlactone  (chloroplast)
   Genes: At2g26170
   KEGG R13560
   Note: Modified to account for stoichiometry; Mechanism unknown

9. R13563, EC 5.2.1.14
   O2, oxygen + 2 (11R)-Carlactonoic acid + 27.0913 prot_Q7XA78 → 2 H2O, water + 2 5-Deoxystrigol  (chloroplast)
   Genes: At1g03055
   KEGG R13563
   Note: Modified to account for stoichiometry; Mechanism unknown

10. (reversible), EC 5.2.1.14
   2 H2O, water + 2 5-Deoxystrigol + 18.1103 prot_Q7XA78 → O2, oxygen + 2 (11R)-Carlactonoic acid  (chloroplast)
   Genes: At1g03055
   KEGG R13563
   Note: Modified to account for stoichiometry; Mechanism unknown

11. beta-carotene 9-cis-all-trans isomerase (reversible), EC 5.2.1.14
   9-cis-beta-Carotene + 136.574 prot_Q7XA78 → beta-Carotene  (chloroplast)
   Genes: At1g03055
   Rhea 34455, 34456; KEGG R10282; MetaNetX MNXR113639

12. beta-carotene 9-cis-all-trans isomerase, EC 5.2.1.14
   beta-Carotene + 136.574 prot_Q7XA78 → 9-cis-beta-Carotene  (chloroplast)
   Genes: At1g03055
   Rhea 34455, 34456; KEGG R10282; MetaNetX MNXR113639

13. Strigol transporter
   Strigol [chloroplast] → Strigol [cytosol]

Boundary reactions, chloroplast, leaves the system: (2E,4E,6E)-7-Hydroxy-4-methylhepta-2,4,6-trienal.

Subsystem: Strigol biosynthesis